One subsystem of iYL1228 strain model KP9724, a genome-scale metabolic model of Klebsiella pneumoniae strain KP9724: 240 reactions and 4 genes (part 1 of 2).

1. 23cAMP transport via diffusion (extracellular to periplasm)
   2',3'-Cyclic AMP [extracellular space] <-> 2',3'-Cyclic AMP [periplasm]
   Genes: ompC or KPN_02430 or ompN

2. 23cCMP transport via diffusion (extracellular to periplasm)
   2',3'-Cyclic CMP [extracellular space] <-> 2',3'-Cyclic CMP [periplasm]
   Genes: ompC or KPN_02430 or ompN

3. 23cGMP transport via diffusion (extracellular to periplasm)
   2',3'-Cyclic GMP [extracellular space] <-> 2',3'-Cyclic GMP [periplasm]
   Genes: ompC or KPN_02430 or ompN

4. 23cUMP transport via diffusion (extracellular to periplasm)
   2',3'-Cyclic UMP [extracellular space] <-> 2',3'-Cyclic UMP [periplasm]
   Genes: ompC or KPN_02430 or ompN

5. 2,3-diaminopropionate transport via diffusion
   2,3-diaminopropionate [extracellular space] <-> 2,3-diaminopropionate [periplasm]
   Genes: ompC or KPN_02430 or ompN

6. Meso-2,6-Diaminoheptanedioate transport via diffusion (extracellular to periplasm)
   Meso-2,6-Diaminoheptanedioate [extracellular space] <-> Meso-2,6-Diaminoheptanedioate [periplasm]
   Genes: ompC or KPN_02430 or ompN

7. Dihydroxyphenylacetaldehyde transport via diffusion (extracellular to periplasm)
   3,4-Dihydroxyphenylacetaldehyde [extracellular space] <-> 3,4-Dihydroxyphenylacetaldehyde [periplasm]
   Genes: ompC or KPN_02430 or ompN

8. 3AMP transport via diffusion (extracellular to periplasm)
   3 AMP C10H12N5O7P [extracellular space] <-> 3 AMP C10H12N5O7P [periplasm]
   Genes: ompC or KPN_02430 or ompN

9. 3CMP transport via diffusion (extracellular to periplasm)
   3 CMP C9H12N3O8P [extracellular space] <-> 3 CMP C9H12N3O8P [periplasm]
   Genes: ompC or KPN_02430 or ompN

10. 3GMP transport via diffusion (extracellular to periplasm)
   Guanosine 3 phosphate C10H12N5O8P [extracellular space] <-> Guanosine 3 phosphate C10H12N5O8P [periplasm]
   Genes: ompC or KPN_02430 or ompN

11. LalaDgluMdap (tripeptide) transport via diffusion (extracellular to periplasm)
   L-alanine-D-glutamate-meso-2,6-diaminoheptanedioate [extracellular space] <-> L-alanine-D-glutamate-meso-2,6-diaminoheptanedioate [periplasm]
   Genes: ompC or KPN_02430 or ompN

12. 3UMP transport via diffusion (extracellular to periplasm)
   3 UMP C9H11N2O9P [extracellular space] <-> 3 UMP C9H11N2O9P [periplasm]
   Genes: ompC or KPN_02430 or ompN

13. 4-hydroxyphenylacetaldehyde transport via diffusion (extracellular to periplasm)
   4-Hydroxyphenylacetaldehyde [extracellular space] <-> 4-Hydroxyphenylacetaldehyde [periplasm]
   Genes: ompC or KPN_02430 or ompN

14. LalaDgluMdapDala (pentapeptide) transport via diffusion (extracellular to periplasm)
   L-alanine-D-glutamate-meso-2,6-diaminoheptanedioate-D-alanine [extracellular space] <-> L-alanine-D-glutamate-meso-2,6-diaminoheptanedioate-D-alanine [periplasm]
   Genes: ompC or KPN_02430 or ompN

15. 5-Dehydro-D-gluconate transport via diffusion (extracellular to periplasm)
   5-Dehydro-D-gluconate [extracellular space] <-> 5-Dehydro-D-gluconate [periplasm]
   Genes: ompC or KPN_02430 or ompN

16. 4-aminobutyrate transport via diffusion (extracellular to periplasm)
   4-Aminobutanoate [periplasm] -> 4-Aminobutanoate [extracellular space]
   Genes: ompC or KPN_02430 or ompN

17. Acetaldehyde transport via diffusion (extracellular to periplasm)
   Acetaldehyde [extracellular space] <-> Acetaldehyde [periplasm]
   Genes: ompC or KPN_02430 or ompN

18. N-acetyl-D-galactosamine 1-phosphate transport via diffusion (extracellular to periplasm)
   N-Acetyl-D-galactosamine 1-phosphate [extracellular space] <-> N-Acetyl-D-galactosamine 1-phosphate [periplasm]
   Genes: ompC or KPN_02430 or ompN

19. N-acetyl-D-galactosamine transport via diffusion (extracellular to periplasm)
   N-Acetyl-D-galactosamine [extracellular space] <-> N-Acetyl-D-galactosamine [periplasm]
   Genes: ompC or KPN_02430 or ompN

20. N-acetyl-D-glucosamine 1-phosphate transport via diffusion (extracellular to periplasm)
   N-Acetyl-D-glucosamine 1-phosphate [extracellular space] <-> N-Acetyl-D-glucosamine 1-phosphate [periplasm]
   Genes: ompC or KPN_02430 or ompN

21. N-Acetyl-D-glucosamine transport via diffusion (extracellular to periplasm)
   N-Acetyl-D-glucosamine [extracellular space] <-> N-Acetyl-D-glucosamine [periplasm]
   Genes: ompC or KPN_02430 or ompN

22. N-acetyl-D-mannosamine transport via diffusion (extracellular to periplasm)
   N-Acetyl-D-mannosamine [periplasm] -> N-Acetyl-D-mannosamine [extracellular space]
   Genes: ompC or KPN_02430 or ompN

23. N-acetylmuramate transport via diffusion (extracellular to periplasm)
   N-Acetylmuramate [extracellular space] -> N-Acetylmuramate [periplasm]
   Genes: ompC or KPN_02430 or ompN

24. O-Acetyl-L-serine transport via diffusion (extracellular to periplasm)
   O-Acetyl-L-serine [extracellular space] <-> O-Acetyl-L-serine [periplasm]
   Genes: ompC or KPN_02430 or ompN

25. Acetate transport via diffusion (extracellular to periplasm)
   Acetate [extracellular space] <-> Acetate [periplasm]
   Genes: ompC or KPN_02430 or ompN

26. Adenine transport via diffusion (extracellular to periplasm)
   Adenine [extracellular space] <-> Adenine [periplasm]
   Genes: ompC or KPN_02430 or ompN

27. Agmatine transport via diffusion (extracellular to periplasm)
   Agmatine [extracellular space] <-> Agmatine [periplasm]
   Genes: ompC or KPN_02430 or ompN

28. Alpha-ketoglutarate transport via diffusion (extracellular to periplasm)
   2-Oxoglutarate [periplasm] -> 2-Oxoglutarate [extracellular space]
   Genes: ompC or KPN_02430 or ompN

29. D-alanyl-D-alanine (DalaDala) transport via diffusion (extracellular to periplasm)
   D-Alanyl-D-alanine [extracellular space] <-> D-Alanyl-D-alanine [periplasm]
   Genes: ompC or KPN_02430 or ompN

30. L-alanine transport via diffusion (extracellular to periplasm)
   L-Alanine [extracellular space] <-> L-Alanine [periplasm]
   Genes: ompC or KPN_02430 or ompN

31. Allose transport via diffusion (extracellular to periplasm)
   D-Allose [extracellular space] <-> D-Allose [periplasm]
   Genes: ompC or KPN_02430 or ompN

32. AMP transport via diffusion (extracellular to periplasm)
   AMP C10H12N5O7P [extracellular space] <-> AMP C10H12N5O7P [periplasm]
   Genes: ompC or KPN_02430 or ompN

33. GlcNAc-anhMurNAc transport via diffusion (extracellular to periplasm)
   N-Acetyl-D-glucosamine(anhydrous)N-Acetylmuramic acid [extracellular space] <-> N-Acetyl-D-glucosamine(anhydrous)N-Acetylmuramic acid [periplasm]
   Genes: ompC or KPN_02430 or ompN

34. L-arabinose transport via diffusion (extracellular to periplasm)
   L-Arabinose [extracellular space] <-> L-Arabinose [periplasm]
   Genes: ompC or KPN_02430 or ompN

35. L-arginine transport via diffusion (extracellular to periplasm)
   L-Arginine [extracellular space] <-> L-Arginine [periplasm]
   Genes: ompC or KPN_02430 or ompN

36. L-ascorbate transport via diffusion (extracellular to periplasm)
   L-Ascorbate [extracellular space] <-> L-Ascorbate [periplasm]
   Genes: ompC or KPN_02430 or ompN

37. L-asparagine transport via diffusion (extracellular to periplasm)
   L-Asparagine [extracellular space] <-> L-Asparagine [periplasm]
   Genes: ompC or KPN_02430 or ompN

38. Arsenite transport via diffusion (extracellular to periplasm)
   Arsenite [extracellular space] <-> Arsenite [periplasm]
   Genes: ompC or KPN_02430 or ompN

39. L-aspartate transport via diffusion (extracellular to periplasm)
   L-Aspartate [extracellular space] <-> L-Aspartate [periplasm]
   Genes: ompC or KPN_02430 or ompN

40. Beta-alanine transport via diffusion (extracellular to periplasm)
   Beta-Alanine [extracellular space] <-> Beta-Alanine [periplasm]
   Genes: ompC or KPN_02430 or ompN

41. Butanesulfonate transport via diffusion (extracellular to periplasm)
   Butanesulfonate [extracellular space] <-> Butanesulfonate [periplasm]
   Genes: ompC or KPN_02430 or ompN

42. Butyrate transport via diffusion (extracellular to periplasm)
   Butyrate (n-C4:0) [extracellular space] <-> Butyrate (n-C4:0) [periplasm]
   Genes: ompC or KPN_02430 or ompN

43. Calcium (Ca+2) transport via diffusion (extracellular to periplasm), EC 3.6.3.8
   Calcium [extracellular space] <-> Calcium [periplasm]
   Genes: ompC or KPN_02430 or ompN

44. Cadmium (Cd+2) transport via diffusion (extracellular to periplasm)
   Cadmium [extracellular space] <-> Cadmium [periplasm]
   Genes: ompC or KPN_02430 or ompN

45. L-Cysteinylglycine transport via diffusion (extracellular to periplasm)
   Cys Gly C5H10N2O3S [extracellular space] <-> Cys Gly C5H10N2O3S [periplasm]
   Genes: ompC or KPN_02430 or ompN

46. Choline transport via diffusion (extracellular to periplasm)
   Choline C5H14NO [extracellular space] <-> Choline C5H14NO [periplasm]
   Genes: ompC or KPN_02430 or ompN

47. Chloride (Cl-1) transport via diffusion (extracellular to periplasm)
   Chloride [extracellular space] <-> Chloride [periplasm]
   Genes: ompC or KPN_02430 or ompN

48. CMP transport via diffusion (extracellular to periplasm)
   CMP C9H12N3O8P [extracellular space] <-> CMP C9H12N3O8P [periplasm]
   Genes: ompC or KPN_02430 or ompN

49. CO2 transport via diffusion (extracellular to periplasm)
   CO2 [extracellular space] <-> CO2 [periplasm]
   Genes: ompC or KPN_02430 or ompN

50. Cobalt (Co+2) transport via diffusion (extracellular to periplasm)
   Co2+ [extracellular space] <-> Co2+ [periplasm]
   Genes: ompC or KPN_02430 or ompN

51. L-carnitine transport via diffusion (extracellular to periplasm)
   L-Carnitine [extracellular space] <-> L-Carnitine [periplasm]
   Genes: ompC or KPN_02430 or ompN

52. Cytosine transport via diffusion (extracellular to periplasm)
   Cytosine [extracellular space] <-> Cytosine [periplasm]
   Genes: ompC or KPN_02430 or ompN

53. Copper (Cu+2) transport via diffusion (extracellular to periplasm)
   Copper [extracellular space] <-> Copper [periplasm]
   Genes: ompC or KPN_02430 or ompN

54. Copper (Cu+1) transport via diffusion (extracellular to periplasm)
   Cu+ [extracellular space] <-> Cu+ [periplasm]
   Genes: ompC or KPN_02430 or ompN

55. Cyanide transport via diffusion (extracellular to periplasm)
   Hydrogen cyanide [extracellular space] <-> Hydrogen cyanide [periplasm]
   Genes: ompC or KPN_02430 or ompN

56. Cyanate transport via diffusion (extracellular to periplasm)
   Cyanate [extracellular space] <-> Cyanate [periplasm]
   Genes: ompC or KPN_02430 or ompN

57. D-cysteine transport via diffusion (extracellular to periplasm)
   D-Cysteine [extracellular space] <-> D-Cysteine [periplasm]
   Genes: ompC or KPN_02430 or ompN

58. L-cysteine transport via diffusion (extracellular to periplasm)
   L-Cysteine [extracellular space] <-> L-Cysteine [periplasm]
   Genes: ompC or KPN_02430 or ompN

59. Cytidine transport via diffusion (extracellular to periplasm)
   Cytidine [extracellular space] <-> Cytidine [periplasm]
   Genes: ompC or KPN_02430 or ompN

60. D-lactate transport via diffusion (extracellular to periplasm)
   D-Lactate [extracellular space] <-> D-Lactate [periplasm]
   Genes: ompC or KPN_02430 or ompN

61. D-Alanine transport via diffusion (extracellular to periplasm)
   D-Alanine [extracellular space] <-> D-Alanine [periplasm]
   Genes: ompC or KPN_02430 or ompN

62. DAMP transport via diffusion (extracellular to periplasm)
   DAMP C10H12N5O6P [extracellular space] <-> DAMP C10H12N5O6P [periplasm]
   Genes: ompC or KPN_02430 or ompN

63. 1,5-Diaminopentane transport via diffusion (extracellular to periplasm)
   1,5-Diaminopentane [extracellular space] <-> 1,5-Diaminopentane [periplasm]
   Genes: ompC or KPN_02430 or ompN

64. Decanoate transport via diffusion (extracellular to periplasm)
   Decanoate (n-C10:0) [periplasm] -> Decanoate (n-C10:0) [extracellular space]
   Genes: ompC or KPN_02430 or ompN

65. DCMP transport via diffusion (extracellular to periplasm)
   DCMP C9H12N3O7P [extracellular space] <-> DCMP C9H12N3O7P [periplasm]
   Genes: ompC or KPN_02430 or ompN

66. 2-dehydro-3-deoxy-D-gluconate transport via diffusion (extracellular to periplasm)
   2-Dehydro-3-deoxy-D-gluconate [extracellular space] <-> 2-Dehydro-3-deoxy-D-gluconate [periplasm]
   Genes: ompC or KPN_02430 or ompN

67. DGMP transport via diffusion (extracellular to periplasm)
   DGMP C10H12N5O7P [extracellular space] <-> DGMP C10H12N5O7P [periplasm]
   Genes: ompC or KPN_02430 or ompN

68. Deoxyguanosine transport via diffusion (extracellular to periplasm)
   Deoxyguanosine [extracellular space] <-> Deoxyguanosine [periplasm]
   Genes: ompC or KPN_02430 or ompN

69. Dihydroxyacetone transport via diffusion (extracellular to periplasm)
   Dihydroxyacetone [extracellular space] <-> Dihydroxyacetone [periplasm]
   Genes: ompC or KPN_02430 or ompN

70. DIMP transport via diffusion (extracellular to periplasm)
   DIMP C10H12N4O7P [extracellular space] <-> DIMP C10H12N4O7P [periplasm]
   Genes: ompC or KPN_02430 or ompN

71. Deoxyinosine transport via diffusion (extracellular to periplasm)
   Deoxyinosine [extracellular space] <-> Deoxyinosine [periplasm]
   Genes: ompC or KPN_02430 or ompN

72. Dimethyl sulfoxide transport via diffusion (extracellular to periplasm)
   Dimethyl sulfoxide [extracellular space] <-> Dimethyl sulfoxide [periplasm]
   Genes: ompC or KPN_02430 or ompN

73. Dimethyl sulfide transport via diffusion (extracellular to periplasm)
   Dimethyl sulfide [extracellular space] <-> Dimethyl sulfide [periplasm]
   Genes: ompC or KPN_02430 or ompN

74. Dopamine transport via diffusion (extracellular to periplasm)
   Dopamine [extracellular space] <-> Dopamine [periplasm]
   Genes: ompC or KPN_02430 or ompN

75. D-serine transport via diffusion (extracellular to periplasm)
   D-Serine [extracellular space] <-> D-Serine [periplasm]
   Genes: ompC or KPN_02430 or ompN

76. DTMP transport via diffusion (extracellular to periplasm)
   DTMP C10H13N2O8P [extracellular space] <-> DTMP C10H13N2O8P [periplasm]
   Genes: ompC or KPN_02430 or ompN

77. DUMP transport via diffusion (extracellular to periplasm)
   DUMP C9H11N2O8P [extracellular space] <-> DUMP C9H11N2O8P [periplasm]
   Genes: ompC or KPN_02430 or ompN

78. Ethanolamine transport via diffusion (extracellular)
   Ethanolamine [extracellular space] <-> Ethanolamine [periplasm]
   Genes: ompC or KPN_02430 or ompN

79. Ethanesulfonate transport via diffusion (extracellular to periplasm)
   Ethanesulfonate [extracellular space] <-> Ethanesulfonate [periplasm]
   Genes: ompC or KPN_02430 or ompN

80. Ethanol transport via diffusion (extracellular to periplasm)
   Ethanol [extracellular space] <-> Ethanol [periplasm]
   Genes: ompC or KPN_02430 or ompN

81. Fructose 6-phosphate transport via diffusion (extracellular to periplasm)
   D-Fructose 6-phosphate [extracellular space] <-> D-Fructose 6-phosphate [periplasm]
   Genes: ompC or KPN_02430 or ompN

82. Formaldehyde transport via diffusion (extracellular to periplasm)
   Formaldehyde [extracellular space] <-> Formaldehyde [periplasm]
   Genes: ompC or KPN_02430 or ompN

83. Iron (II) transport via diffusion (extracellular to periplasm)
   Fe2+ [extracellular space] <-> Fe2+ [periplasm]
   Genes: ompC or KPN_02430 or ompN

84. Iron (III) transport via diffusion (extracellular to periplasm)
   Iron (Fe3+) [extracellular space] <-> Iron (Fe3+) [periplasm]
   Genes: ompC or KPN_02430 or ompN

85. Formate transport via diffusion (extracellular to periplasm)
   Formate [periplasm] -> Formate [extracellular space]
   Genes: ompC or KPN_02430 or ompN

86. Fructoselysine transporter via diffusion (extracellular)
   Fructoselysine [extracellular space] <-> Fructoselysine [periplasm]
   Genes: ompC or KPN_02430 or ompN

87. D-fructuronate transport via diffusion (extracellular)
   D-Fructuronate [extracellular space] <-> D-Fructuronate [periplasm]
   Genes: ompC or KPN_02430 or ompN

88. D-fructose transport via diffusion (extracellular to periplasm)
   D-Fructose [extracellular space] <-> D-Fructose [periplasm]
   Genes: ompC or KPN_02430 or ompN

89. L-fucose transport via diffusion (extracellular to periplasm)
   L-Fucose [extracellular space] <-> L-Fucose [periplasm]
   Genes: ompC or KPN_02430 or ompN

90. Fumarate transport via diffusion (extracellular to periplasm)
   Fumarate [periplasm] -> Fumarate [extracellular space]
   Genes: ompC or KPN_02430 or ompN

91. D-glucose 1-phosphate transport via diffusion
   D-Glucose 1-phosphate [extracellular space] <-> D-Glucose 1-phosphate [periplasm]
   Genes: ompC or KPN_02430 or ompN

92. Glycero-3-phosphocholine transport via diffusion (extracellular to periplasm)
   Sn-Glycero-3-phosphocholine [extracellular space] <-> Sn-Glycero-3-phosphocholine [periplasm]
   Genes: ompC or KPN_02430 or ompN

93. Glycero-3-phosphoethanolamine transport via diffusion (extracellular to periplasm)
   Sn-Glycero-3-phosphoethanolamine [extracellular space] <-> Sn-Glycero-3-phosphoethanolamine [periplasm]
   Genes: ompC or KPN_02430 or ompN

94. Glycerophoglycerol transport via diffusion (extracellular to periplasm)
   Glycerophosphoglycerol [extracellular space] <-> Glycerophosphoglycerol [periplasm]
   Genes: ompC or KPN_02430 or ompN

95. Glycero-3-phospho-1-inositol transport via diffusion (extracellular to periplasm)
   Sn-Glycero-3-phospho-1-inositol [extracellular space] <-> Sn-Glycero-3-phospho-1-inositol [periplasm]
   Genes: ompC or KPN_02430 or ompN

96. Glycerophosphserine transport via diffusion (extracellular to periplasm)
   Glycerophosphoserine [extracellular space] <-> Glycerophosphoserine [periplasm]
   Genes: ompC or KPN_02430 or ompN

97. Glucose 6-phosphate transport via diffusion (extracellular to periplasm)
   D-Glucose 6-phosphate [extracellular space] <-> D-Glucose 6-phosphate [periplasm]
   Genes: ompC or KPN_02430 or ompN

98. D-galactose 1-phosphate transport via diffusion (extracellular to periplasm)
   Alpha-D-Galactose 1-phosphate [extracellular space] <-> Alpha-D-Galactose 1-phosphate [periplasm]
   Genes: ompC or KPN_02430 or ompN

99. Beta D-galactose transport via diffusion (extracellular to periplasm)
   Beta D-Galactose [extracellular space] <-> Beta D-Galactose [periplasm]
   Genes: ompC or KPN_02430 or ompN

100. L-galactonate transport via diffusion (extracellular to periplasm)
   L-Galactonate [extracellular space] <-> L-Galactonate [periplasm]
   Genes: ompC or KPN_02430 or ompN

101. D-galactonate transport via diffusion (extracellular to periplasm)
   D-Galactonate [extracellular space] <-> D-Galactonate [periplasm]
   Genes: ompC or KPN_02430 or ompN

102. D-galactarte transport via diffusion (extracellular to periplasm)
   D-Galactarate [extracellular space] <-> D-Galactarate [periplasm]
   Genes: ompC or KPN_02430 or ompN

103. Galactitol transport via diffusion (extracellular to periplasm)
   Galactitol [extracellular space] <-> Galactitol [periplasm]
   Genes: ompC or KPN_02430 or ompN

104. D-galacturonate transport via diffusion (extracellular to periplasm)
   D-Galacturonate [extracellular space] <-> D-Galacturonate [periplasm]
   Genes: ompC or KPN_02430 or ompN

105. D-galactose transport via diffusion (extracellular to periplasm)
   D-Galactose [extracellular space] <-> D-Galactose [periplasm]
   Genes: ompC or KPN_02430 or ompN

106. D-glucosamine 6-phosphate transport via diffusion (extracellular to periplasm)
   D-Glucosamine 6-phosphate [extracellular space] <-> D-Glucosamine 6-phosphate [periplasm]
   Genes: ompC or KPN_02430 or ompN

107. D-glucosamine transport via diffusion (extracellular to periplasm)
   D-Glucosamine [extracellular space] <-> D-Glucosamine [periplasm]
   Genes: ompC or KPN_02430 or ompN

108. GDP transport via diffusion (extracellular to periplasm)
   GDP C10H12N5O11P2 [extracellular space] <-> GDP C10H12N5O11P2 [periplasm]
   Genes: ompC or KPN_02430 or ompN

109. D-gluconate transport via diffusion (extracellular to periplasm)
   D-Gluconate [extracellular space] <-> D-Gluconate [periplasm]
   Genes: ompC or KPN_02430 or ompN

110. D-glucarate transport via diffusion (extracellular to periplasm)
   D-Glucarate [extracellular space] <-> D-Glucarate [periplasm]
   Genes: ompC or KPN_02430 or ompN

111. D-glucuronate 1-phosphate transport via diffusion (extracellular to periplasm)
   D-Glucuronate 1-phosphate [extracellular space] <-> D-Glucuronate 1-phosphate [periplasm]
   Genes: ompC or KPN_02430 or ompN

112. D-glucuronat transport via diffusion (extracellular to periplasm)
   D-Glucuronate [extracellular space] <-> D-Glucuronate [periplasm]
   Genes: ompC or KPN_02430 or ompN

113. Glucose transport via diffusion (extracellular to periplasm)
   D-Glucose [extracellular space] <-> D-Glucose [periplasm]
   Genes: ompC or KPN_02430 or ompN

114. L-glutamine transport via diffusion (extracellular to periplasm)
   L-Glutamine [extracellular space] <-> L-Glutamine [periplasm]
   Genes: ompC or KPN_02430 or ompN

115. L-glutamate transport via diffusion (extracellular to periplasm)
   L-Glutamate [extracellular space] <-> L-Glutamate [periplasm]
   Genes: ompC or KPN_02430 or ompN

116. Glyceraldehyde transport via diffusion (extracellular to periplasm)
   D-Glyceraldehyde [extracellular space] <-> D-Glyceraldehyde [periplasm]
   Genes: ompC or KPN_02430 or ompN

117. Glycine betaine transport via diffusion (extracellular to periplasm)
   Glycine betaine [extracellular space] <-> Glycine betaine [periplasm]
   Genes: ompC or KPN_02430 or ompN

118. Glycerol-2-phosphate transport via diffusion (extracellular to periplasm)
   Glycerol 2-phosphate [extracellular space] <-> Glycerol 2-phosphate [periplasm]
   Genes: ompC or KPN_02430 or ompN

Subsystem: Transport, Outer Membrane Porin